PR_SR_Cellulose (itsamit/BovineGut): Reactions with no subsystem (part 1 of 4)
Organism: an organism or community that the file does not name
676 reactions and 434 genes.

1. EX_cpd15302_b
   glycogen(n-1) ->  (cytosol) Closed in the default model.

2. EX_cpd02701_b
   S-Adenosyl-4-methylthio-2-oxobutanoate ->  (cytosol) Closed in the default model.

3. EX_cpd11416_b
   Biomass ->  (cytosol)

4. EX_cpd00067_b
   H+ <->  (extracellular space)

5. EX_cpd00106_b
   Fumarate ->  (extracellular space) Closed in the default model.

6. EX_cpd00036_b
   Succinate ->  (extracellular space)

7. EX_cpd11576_b
   L-methionine R-oxide ->  (extracellular space) Closed in the default model.

8. EX_cpd04097_b
   Pb ->  (extracellular space) Closed in the default model.

9. EX_cpd00012_b
   PPi ->  (extracellular space) Closed in the default model.

10. EX_cpd01030_b
   Salicin ->  (extracellular space) Closed in the default model.

11. EX_cpd00129_b
   L-Proline ->  (extracellular space) Closed in the default model.

12. EX_cpd00971_b
   Na+ <->  (extracellular space)

13. EX_cpd01012_b
   Cd2+ <->  (extracellular space)

14. EX_cpd00635_b
   Cbl ->  (extracellular space) Closed in the default model.

15. EX_cpd00276_b
   GLUM ->  (extracellular space) Closed in the default model.

16. EX_cpd00082_b
   D-Fructose ->  (extracellular space) Closed in the default model.

17. EX_cpd00001_b
   H2O ->  (extracellular space) Closed in the default model.

18. EX_cpd00023_b
   L-Glutamate ->  (extracellular space) Closed in the default model.

19. EX_cpd00058_b
   Cu2+ <->  (extracellular space)

20. EX_cpd00224_b
   L-Arabinose ->  (extracellular space) Closed in the default model.

21. EX_cpd00314_b
   D-Mannitol ->  (extracellular space) Closed in the default model.

22. EX_cpd11595_b
   chromate ->  (extracellular space) Closed in the default model.

23. EX_cpd00797_b
   (R)-3-Hydroxybutanoate ->  (extracellular space) Closed in the default model.

24. EX_cpd00222_b
   GLCN ->  (extracellular space) Closed in the default model.

25. EX_cpd00013_b
   NH3 ->  (extracellular space) Closed in the default model.

26. EX_cpd00179_b
   Maltose ->  (extracellular space) Closed in the default model.

27. EX_cpd00355_b
   Nicotinamide ribonucleotide ->  (extracellular space) Closed in the default model.

28. EX_cpd00100_b
   Glycerol ->  (extracellular space) Closed in the default model.

29. EX_cpd00060_b
   L-Methionine <->  (extracellular space)

30. EX_cpd00027_b
   D-Glucose ->  (extracellular space) Closed in the default model.

31. EX_cpd00076_b
   Sucrose ->  (extracellular space) Closed in the default model.

32. EX_cpd01171_b
   Dulcose ->  (extracellular space) Closed in the default model.

33. EX_cpd00644_b
   PAN ->  (extracellular space) Closed in the default model.

34. EX_cpd00154_b
   Xylose ->  (extracellular space) Closed in the default model.

35. EX_cpd00637_b
   D-Methionine ->  (extracellular space) Closed in the default model.

36. EX_cpd00041_b
   L-Aspartate ->  (extracellular space) Closed in the default model.

37. EX_cpd00122_b
   N-Acetyl-D-glucosamine ->  (extracellular space) Closed in the default model.

38. EX_cpd00035_b
   L-Alanine ->  (extracellular space) Closed in the default model.

39. EX_cpd03696_b
   Ursin ->  (extracellular space) Closed in the default model.

40. EX_cpd00309_b
   XAN ->  (extracellular space) Closed in the default model.

41. EX_cpd00132_b
   L-Asparagine ->  (extracellular space) Closed in the default model.

42. EX_cpd00588_b
   Sorbitol ->  (extracellular space) Closed in the default model.

43. EX_cpd00423_b
   Vitamin B12r ->  (extracellular space) Closed in the default model.

44. EX_cpd00117_b
   D-Alanine ->  (extracellular space) Closed in the default model.

45. EX_cpd00108_b
   Galactose ->  (extracellular space) Closed in the default model.

46. EX_cpd00254_b
   Mg <->  (extracellular space)

47. EX_cpd00130_b
   L-Malate ->  (extracellular space) Closed in the default model.

48. EX_cpd00138_b
   D-Mannose ->  (extracellular space) Closed in the default model.

49. EX_cpd00009_b
   Phosphate <->  (extracellular space)

50. EX_cpd00205_b
   K+ <->  (extracellular space)

51. EX_cpd00034_b
   Zn2+ <->  (extracellular space)

52. EX_cpd00065_b
   L-Tryptophan ->  (extracellular space) Closed in the default model.

53. EX_cpd00048_b
   Sulfate <->  (extracellular space)

54. EX_cpd10516_b
   fe3 <->  (extracellular space)

55. EX_cpd00149_b
   Co2+ <->  (extracellular space)

56. EX_cpd01914_b
   L-Methionine S-oxide ->  (extracellular space) Closed in the default model.

57. EX_cpd00024_b
   2-Oxoglutarate ->  (extracellular space) Closed in the default model.

58. EX_cpd00531_b
   Hg2+ ->  (extracellular space) Closed in the default model.

59. EX_cpd00794_b
   TRHL ->  (extracellular space) Closed in the default model.

60. EX_cpd00226_b
   HYXN ->  (extracellular space) Closed in the default model.

61. EX_cpd00268_b
   H2S2O3 ->  (extracellular space) Closed in the default model.

62. EX_cpd00069_b
   L-Tyrosine ->  (extracellular space) Closed in the default model.

63. EX_cpd00104_b
   BIOT ->  (extracellular space) Closed in the default model.

64. EX_cpd00007_b
   O2 ->  (extracellular space) Closed in the default model.

65. EX_cpd03424_b
   Vitamin B12 ->  (extracellular space) Closed in the default model.

66. EX_cpd00092_b
   Uracil ->  (extracellular space) Closed in the default model.

67. EX_cpd00066_b
   L-Phenylalanine ->  (extracellular space) Closed in the default model.

68. EX_cpd00158_b
   CELB ->  (extracellular space) Closed in the default model.

69. EX_cpd00039_b
   L-Lysine ->  (extracellular space) Closed in the default model.

70. EX_cpd00011_b
   CO2 ->  (extracellular space) Closed in the default model.

71. EX_cpd00111_b
   Oxidized glutathione ->  (extracellular space) Closed in the default model.

72. EX_cpd00030_b
   Mn2+ <->  (extracellular space)

73. EX_cpd00357_b
   TTP ->  (extracellular space) Closed in the default model.

74. EX_cpd00099_b
   Cl- <->  (extracellular space)

75. EX_cpd01080_b
   ocdca ->  (extracellular space) Closed in the default model.

76. EX_cpd00322_b
   L-Isoleucine ->  (extracellular space) Closed in the default model.

77. EX_cpd00028_b
   Heme ->  (extracellular space) Closed in the default model.

78. EX_cpd00305_b
   Thiamin <->  (extracellular space)

79. EX_cpd00264_b
   Spermidine ->  (extracellular space) Closed in the default model.

80. EX_cpd11606_b
   Menaquinone 7 ->  (extracellular space) Closed in the default model.

81. EX_cpd00393_b
   Folate ->  (extracellular space) Closed in the default model.

82. EX_cpd03847_b
   Myristic acid ->  (extracellular space) Closed in the default model.

83. EX_cpd00063_b
   Ca2+ <->  (extracellular space)

84. N-Acyl-L-aspartate amidohydrolase (rxn00390_c0sr), EC 3.5.1.15
   H2O + N-Acyl-L-aspartate <-> L-Aspartate + Carboxylic acid  (c0sr)
   Genes: fig|6666666.1104745.peg.2776 or fig|6666666.1104745.peg.2492 or fig|6666666.1104745.peg.328

85. aminopeptidase (rxn12637_c0sr), EC 3.4.13.18
   gly-asp-L + H2O <-> Glycine + L-Aspartate  (c0sr)
   Genes: fig|6666666.1104745.peg.1364 or fig|6666666.1104745.peg.2866

86. Gly-Phe aminopeptidase (rxn12846_c0sr), EC 3.4.11.2
   Gly-Phe + H2O <-> L-Phenylalanine + Glycine  (c0sr)
   Genes: fig|6666666.1104745.peg.1364 or fig|6666666.1104745.peg.2866

87. aminopeptidase (rxn12641_c0sr), EC 3.4.13.18
   L-alanylglycine + H2O <-> L-Alanine + Glycine  (c0sr)
   Genes: fig|6666666.1104745.peg.1364 or fig|6666666.1104745.peg.2866

88. Gly-Try aminopeptidase (rxn12847_c0sr), EC 3.4.11.2
   Gly-Tyr + H2O <-> L-Tyrosine + Glycine  (c0sr)
   Genes: fig|6666666.1104745.peg.1364 or fig|6666666.1104745.peg.2866

89. aminopeptidase (rxn12646_c0sr), EC 3.4.13.18
   Gly-Gln + H2O <-> Glycine + L-Glutamine  (c0sr)
   Genes: fig|6666666.1104745.peg.1364 or fig|6666666.1104745.peg.2866

90. Gly-Cys aminopeptidase (rxn12844_c0sr), EC 3.4.11.2
   Gly-Cys + H2O <-> Glycine + L-Cysteine  (c0sr)
   Genes: fig|6666666.1104745.peg.1364 or fig|6666666.1104745.peg.2866

91. methionyl aminopeptidase (rxn12634_c0sr)
   gly-glu-L + H2O <-> L-Glutamate + Glycine  (c0sr)
   Genes: fig|6666666.1104745.peg.1364 or fig|6666666.1104745.peg.2866

92. 10-Formyltetrahydrofolate:L-glutamate ligase (ADP-forming) (rxn01210_c0sr), EC 6.3.2.12, 6.3.2.17
   10-Formyltetrahydrofolate + ATP + L-Glutamate -> 10-Formyl-THF-L-glutamate + ADP + Phosphate + H+  (c0sr)
   Genes: (fig|6666666.1104745.peg.903) and (fig|6666666.1104745.peg.903)

93. methionyl aminopeptidase (rxn12640_c0sr)
   ala-L-glu-L + H2O <-> L-Glutamate + L-Alanine  (c0sr)
   Genes: fig|6666666.1104745.peg.1364 or fig|6666666.1104745.peg.2866

94. 4-Hydroxy-L-glutamate:2-oxoglutarate aminotransferase (rxn02339_c0sr), EC 2.6.1.23
   4-Hydroxy-L-glutamate + 2-Oxoglutarate <-> 4-Hydroxy-2-oxoglutarate + L-Glutamate  (c0sr)
   Genes: fig|6666666.1104745.peg.1314 or fig|6666666.1104745.peg.889 or fig|6666666.1104745.peg.2553 or fig|6666666.1104745.peg.2901

95. ATP:L-glutamate 1-phosphotransferase (rxn00181_c0sr), EC 2.7.2.13
   ATP + L-Glutamate + H+ <-> L-Glutamyl 1-phosphate + ADP  (c0sr)
   Genes: fig|6666666.1104745.peg.131

96. methionyl aminopeptidase (rxn12644_c0sr)
   ala-L-Thr-L + H2O <-> L-Threonine + L-Alanine  (c0sr)
   Genes: fig|6666666.1104745.peg.1364 or fig|6666666.1104745.peg.2866

97. aminopeptidase (rxn12639_c0sr), EC 3.4.13.18
   Ala-Gln + H2O <-> L-Alanine + L-Glutamine  (c0sr)
   Genes: fig|6666666.1104745.peg.1364 or fig|6666666.1104745.peg.2866

98. aminopeptidase (rxn12633_c0sr), EC 3.4.13.18
   ala-L-asp-L + H2O <-> L-Alanine + L-Aspartate  (c0sr)
   Genes: fig|6666666.1104745.peg.1364 or fig|6666666.1104745.peg.2866

99. aminopeptidase (rxn12642_c0sr), EC 3.4.13.18
   Ala-His + H2O <-> L-Alanine + L-Histidine  (c0sr)
   Genes: fig|6666666.1104745.peg.1364 or fig|6666666.1104745.peg.2866

100. methionyl aminopeptidase (rxn12636_c0sr)
   met-L-ala-L + H2O + H+ <-> L-Alanine + L-Methionine  (c0sr)
   Genes: fig|6666666.1104745.peg.1364 or fig|6666666.1104745.peg.2866

101. GramNegativeBiomass auto biomass (bio1sr)
   0.0250106 Peptidoglycan polymer (n subunits) + 0.154519 L-Phenylalanine + 0.010648 Phosphatidylglycerol dioctadecanoyl + 0.00309647 FAD + Protein biosynthesis + 0.010648 phosphatidylethanolamine dioctadecanoyl + 0.010648 Diisoheptadecanoylphosphatidylglycerol + 0.285438 L-Lysine + 0.135407 GTP + 0.00309647 CoA + 0.00309647 Ca2+ + 0.0160207 dGTP + 0.00309647 Siroheme + 40.1102 ATP + 0.241799 L-Isoleucine + 0.00309647 NAD + 0.00309647 Pyridoxal phosphate + 0.010648 Isoheptadecanoylcardiolipin (B. subtilis) + 0.010648 Dianteisoheptadecanoylphosphatidylethanolamine + 0.211073 L-Threonine + 0.120677 L-Tyrosine + 0.246697 L-Arginine + 0.00309647 Mn2+ + 0.0908319 UTP + 0.00309647 ACP + 0.427934 L-Alanine + 0.00309647 Mg + 0.352233 L-Valine + 0.00309647 NADP + DNA replication + 0.375389 L-Leucine + 0.0792636 L-Histidine + 0.010648 Anteisoheptadecanoylcardiolipin (B. subtilis) + 0.00309647 Heme + 0.00309647 Cu2+ + 0.0160207 dCTP + 0.00309647 fe3 + RNA transcription + 0.00309647 Putrescine + 0.00309647 K+ + 0.010648 Diisoheptadecanoylphosphatidylethanolamine + 0.00309647 10-Formyltetrahydrofolate + 0.0472019 L-Tryptophan + 0.010648 Stearoylcardiolipin (B. subtilis) + 0.00309647 Co2+ + 0.0250106 core oligosaccharide lipid A + 0.00309647 Sulfate + 0.219088 L-Glutamine + 0.50987 Glycine + 0.0841036 CTP + 0.00309647 Riboflavin + 0.00309647 Zn2+ + 0.0250106 Bactoprenyl diphosphate + 0.0160207 dATP + 0.0160207 TTP + 0.00309647 5-Methyltetrahydrofolate + 0.184355 L-Proline + 0.00309647 GSH + 0.00309647 S-Adenosyl-L-methionine + 0.00309647 Calomide + 0.010648 Dianteisoheptadecanoylphosphatidylglycerol + 0.0761465 L-Cysteine + 0.00309647 Cl- -> Biomass + 0.00309647 Dimethylbenzimidazole + 0.00309647 apo-ACP + 39.9969 Phosphate + 0.0250106 Peptidoglycan polymer (n-1 subunits) + 0.00309647 Cobinamide + 40 H+ + 40 ADP  (c0sr)

102. Peptidoglycan subunit synthesis (rxn10199_c0sr)
   Peptidoglycan polymer (n-1 subunits) + Undecaprenyl-diphospho-N-acetylmuramoyl--N-acetylglucosamine-L-ala-D-glu-meso-2-6-diaminopimeloyl-D-ala-D-ala <-> Peptidoglycan polymer (n subunits) + Bactoprenyl diphosphate  (c0sr)
   Genes: fig|6666666.1104745.peg.417 or fig|6666666.1104745.peg.2873

103. aminopeptidase (rxn12635_c0sr), EC 3.4.13.18
   Gly-Met + H2O <-> Glycine + L-Methionine  (c0sr)
   Genes: fig|6666666.1104745.peg.1364 or fig|6666666.1104745.peg.2866

104. Gly-Leu aminopeptidase (rxn12845_c0sr), EC 3.4.11.2
   Gly-Leu + H2O <-> Glycine + L-Leucine  (c0sr)
   Genes: fig|6666666.1104745.peg.1364 or fig|6666666.1104745.peg.2866

105. Glycodeoxycholate amidohydrolase (rxn03094_c0sr), EC 3.5.1.24
   Glycodeoxycholate + H2O <-> Glycine + Deoxycholate  (c0sr)
   Genes: fig|6666666.1104745.peg.2892 or fig|6666666.1104745.peg.1292 or fig|6666666.1104745.peg.1304 or fig|6666666.1104745.peg.2749 or fig|6666666.1104745.peg.1230 or fig|6666666.1104745.peg.1610 or fig|6666666.1104745.peg.37 or fig|6666666.1104745.peg.2614 or fig|6666666.1104745.peg.1528 or fig|6666666.1104745.peg.2882 or fig|6666666.1104745.peg.2305

106. methionyl aminopeptidase (rxn12645_c0sr)
   gly-asn-L + H2O <-> Glycine + L-Asparagine  (c0sr)
   Genes: fig|6666666.1104745.peg.1364 or fig|6666666.1104745.peg.2866

107. Taurodeoxycholate amidohydrolase (rxn03095_c0sr), EC 3.5.1.24
   Taurodeoxycholate + H2O <-> Deoxycholate + Taurine  (c0sr)
   Genes: fig|6666666.1104745.peg.2614 or fig|6666666.1104745.peg.2305 or fig|6666666.1104745.peg.2882 or fig|6666666.1104745.peg.1528 or fig|6666666.1104745.peg.1610 or fig|6666666.1104745.peg.37 or fig|6666666.1104745.peg.1304 or fig|6666666.1104745.peg.1230 or fig|6666666.1104745.peg.2749 or fig|6666666.1104745.peg.1292 or fig|6666666.1104745.peg.2892

108. L-Histidinol:NAD+ oxidoreductase (rxn00859_c0sr), EC 1.1.1.23
   H2O + 2 NAD + L-Histidinol <-> 2 NADH + 3 H+ + L-Histidine  (c0sr)
   Genes: fig|6666666.1104745.peg.2517

109. thiazole phosphate synthesis (rxn09310_c0sr)
   ATP + L-Tyrosine + L-Cysteine + 1-deoxy-D-xylulose5-phosphate -> 4-Hydroxy-benzylalcohol + H2O + CO2 + PPi + AMP + L-Alanine + 2 H+ + 4-Methyl-5--2-phosphoethyl-thiazole  (c0sr)
   Genes: unknown genes and (fig|6666666.1104745.peg.655)

110. rxn07056 (rxn07056_c0sr), EC 3.5.1.1, 3.5.1.12, 3.5.1.19
   Amide + H2O <-> NH3 + Carboxylic acid  (c0sr)
   Genes: fig|6666666.1104745.peg.689

111. FACOAL160(ISO) (rxn05250_c0sr), EC 6.2.1.3
   fa6 + ATP + CoA -> AMP + fa6coa + PPi  (c0sr)
   Genes: fig|6666666.1104745.peg.1851

112. 14-methyl-pentadecanoyl-ACP:[acyl-carrier-protein] transferase (rxn05456_c0sr), EC 2.3.1.0
   14-methyl-pentadecanoyl-ACP + CoA + 2 H+ <-> fa6coa + ACP  (c0sr)
   Genes: fig|6666666.1104745.peg.1147

113. Acyl carrier protein acetyltransferase (rxn05457_c0sr)
   Myristoyl-ACP + CoA <-> Myristoyl-CoA + ACP  (c0sr)
   Genes: fig|6666666.1104745.peg.1147

114. stearyl-ACP:[acyl-carrier-protein] transferase (rxn05459_c0sr), EC 2.3.1.3
   Octodecanoyl-ACP + CoA + H+ <-> strcoa + ACP  (c0sr)
   Genes: fig|6666666.1104745.peg.1147

115. 13-methyl-tetra-decanoyl-ACP:[acyl-carrier-protein] transferase (rxn05453_c0sr), EC 2.3.1.0
   CoA + 2 H+ + 13-methyl-tetra-decanoyl-ACP <-> fa3coa + ACP  (c0sr)
   Genes: fig|6666666.1104745.peg.1147

116. 2-methylbutanoyl-CoA:[acyl-carrier-protein] transferase (rxn05358_c0sr), EC 2.3.1.0
   2-Methylbutyryl-CoA + ACP <-> 2-methylbutyryl-ACP + CoA + H+  (c0sr)
   Genes: fig|6666666.1104745.peg.1147

117. 4-methyl-3-oxo-hexanoyl-ACP:malonyl-[acyl-carrier-protein] C-acyltransferase (decarboxylating) (rxn05359_c0sr), EC 2.3.1.0
   Malonyl-acyl-carrierprotein- + 2-methylbutyryl-ACP -> 4-methyl-3-oxo-hexanoyl-ACP + CO2 + ACP  (c0sr)
   Genes: (fig|6666666.1104745.peg.1151) and unknown gene

118. 2-methylpropionyl-CoA:[acyl-carrier-protein] transferase (rxn05408_c0sr), EC 2.3.1.0
   Isobutyryl-CoA + ACP <-> isobutyryl-ACP + CoA + H+  (c0sr)
   Genes: fig|6666666.1104745.peg.1147

119. 2-methylpropionyl-ACP:malonyl-[acyl-carrier-protein] C-acyltransferase (decarboxylating) (rxn05409_c0sr), EC 2.3.1.0
   Malonyl-acyl-carrierprotein- + isobutyryl-ACP -> 4-methyl-3-oxo-pentanoyl-ACP + CO2 + ACP  (c0sr)
   Genes: (fig|6666666.1104745.peg.1151) and unknown gene

120. 14-methyl-hexa-decanoyl-ACP:[acyl-carrier-protein] transferase (rxn05452_c0sr), EC 2.3.1.0
   14-methyl-hexa-decanoyl-ACP + CoA + 2 H+ <-> fa12coa + ACP  (c0sr)
   Genes: fig|6666666.1104745.peg.1147

121. anteisoheptadecanoyl-glycerol-3-phosphate O-acyltransferase (rxn10206_c0sr), EC 2.3.1.15
   fa12coa + Glycerol-3-phosphate -> 1-anteisoheptadecanoyl-sn-glycerol 3-phosphate + CoA  (c0sr)
   Genes: unknown gene

122. anteisoheptadecanoyl-1-acylglycerol-3-phosphate O-acyltransferase (rxn10215_c0sr), EC 2.3.1.51
   fa12coa + 1-anteisoheptadecanoyl-sn-glycerol 3-phosphate -> 1,2-dianteisoheptadecanoyl-sn-glycerol 3-phosphate + H+ + CoA  (c0sr)
   Genes: unknown gene

123. anteisoheptadecanoyl-phosphatidate cytidylyltransferase (rxn10221_c0sr), EC 2.7.7.41
   1,2-dianteisoheptadecanoyl-sn-glycerol 3-phosphate + CTP <-> PPi + H+ + CDP-1,2-dianteisoheptadecanoylglycerol  (c0sr)
   Genes: fig|6666666.1104745.peg.1135

124. anteisoheptadecanoyl-CDPdiacylglycerol-serine O-phosphatidyltransferase (rxn10227_c0sr), EC 2.7.8.8
   CDP-1,2-dianteisoheptadecanoylglycerol + L-Serine -> Dianteisoheptadecanoylphosphatidylserine + CMP + 2 H+  (c0sr)
   Genes: fig|6666666.1104745.peg.2291

125. anteisoheptadecanoyl-phosphatidylserine decarboxylase (rxn10233_c0sr), EC 4.1.1.65
   2 H+ + Dianteisoheptadecanoylphosphatidylserine <-> Dianteisoheptadecanoylphosphatidylethanolamine + CO2  (c0sr)
   Genes: fig|6666666.1104745.peg.2290

126. anteisoheptadecanoyl-CDPdiacylglycerol:sn-glycerol-3-phosphate 3-phosphatidyltransferase (rxn10260_c0sr), EC 2.7.8.5
   CDP-1,2-dianteisoheptadecanoylglycerol + Glycerol-3-phosphate -> Dianteisoheptadecanoylphosphatidylglycerophosphate + CMP  (c0sr)
   Genes: unknown gene

127. anteisoheptadecanoyl-Phosphatidylglycerophosphate phosphohydrolase (rxn10266_c0sr), EC 3.1.3.27
   Dianteisoheptadecanoylphosphatidylglycerophosphate + H2O -> Dianteisoheptadecanoylphosphatidylglycerol + Phosphate + H+  (c0sr)
   Genes: unknown gene

128. anteisoheptadecanoyl-cardiolipin synthase (rxn10338_c0sr)
   2 Dianteisoheptadecanoylphosphatidylglycerol -> Anteisoheptadecanoylcardiolipin (B. subtilis) + Glycerol  (c0sr)
   Genes: unknown gene

129. Glycerophosphodiester phosphodiesterase (Glycerophosphoglycerol) (rxn08669_c0sr), EC 3.1.4.46
   H+ + Glycerol + Glycerol-3-phosphate -> Glycerophosphoglycerol + H2O  (c0sr)
   Genes: unknown gene

130. Lysophospholipase L1 (2-acylglycerophosphoglycerol, n-C18:0) (periplasm) (rxn08815_c0sr), EC 3.1.1.5
   ocdca + Glycerophosphoglycerol + H+ -> 1-Acyl-sn-glycero-3-phosphoglycerol octadecanoyl + H2O  (c0sr)
   Genes: unknown gene

131. Phospholipase A2 (phosphatidylglycerol, n-C18:0) (periplasm) (rxn09163_c0sr), EC 3.1.1.4
   1-Acyl-sn-glycero-3-phosphoglycerol octadecanoyl + H+ + ocdca -> Phosphatidylglycerol dioctadecanoyl + H2O  (c0sr)
   Genes: unknown gene

132. stearoyl-cardiolipin synthase (rxn10336_c0sr)
   2 Phosphatidylglycerol dioctadecanoyl -> Stearoylcardiolipin (B. subtilis) + Glycerol  (c0sr)
   Genes: unknown gene

133. 12-methyl-tetra-decanoyl-ACP:[acyl-carrier-protein] transferase (rxn05451_c0sr), EC 2.3.1.0
   12-methyl-tetra-decanoyl-ACP + CoA + 2 H+ <-> fa4coa + ACP  (c0sr)
   Genes: fig|6666666.1104745.peg.1147

134. 12-methyl-tridecanoyl-ACP:[acyl-carrier-protein] transferase (rxn05455_c0sr), EC 2.3.1.0
   CoA + 2 H+ + 12-methyl-tridecanoyl-ACP <-> fa1coa + ACP  (c0sr)
   Genes: fig|6666666.1104745.peg.1147

135. 15-methyl-hexa-decanoyl-ACP:[acyl-carrier-protein] transferase (rxn05454_c0sr), EC 2.3.1.0
   15-methyl-hexa-decanoyl-ACP + CoA + 2 H+ <-> fa11coa + ACP  (c0sr)
   Genes: fig|6666666.1104745.peg.1147

136. isoheptadecanoyl-1-acylglycerol-3-phosphate O-acyltransferase (rxn10214_c0sr), EC 2.3.1.51
   1-isoheptadecanoyl-sn-glycerol 3-phosphate + fa11coa -> H+ + CoA + 1,2-diisoheptadecanoyl-sn-glycerol 3-phosphate  (c0sr)
   Genes: unknown gene

137. isoheptadecanoyl-phosphatidate cytidylyltransferase (rxn10220_c0sr), EC 2.7.7.41
   1,2-diisoheptadecanoyl-sn-glycerol 3-phosphate + CTP <-> PPi + H+ + CDP-1,2-diisoheptadecanoylglycerol  (c0sr)
   Genes: fig|6666666.1104745.peg.1135

138. isoheptadecanoyl-CDPdiacylglycerol-serine O-phosphatidyltransferase (rxn10226_c0sr), EC 2.7.8.8
   CDP-1,2-diisoheptadecanoylglycerol + L-Serine -> Diisoheptadecanoylphosphatidylserine + CMP + 2 H+  (c0sr)
   Genes: fig|6666666.1104745.peg.2291

139. isoheptadecanoyl-phosphatidylserine decarboxylase (rxn10232_c0sr), EC 4.1.1.65
   2 H+ + Diisoheptadecanoylphosphatidylserine <-> Diisoheptadecanoylphosphatidylethanolamine + CO2  (c0sr)
   Genes: fig|6666666.1104745.peg.2290

140. isoheptadecanoyl-CDPdiacylglycerol:sn-glycerol-3-phosphate 3-phosphatidyltransferase (rxn10259_c0sr), EC 2.7.8.5
   CDP-1,2-diisoheptadecanoylglycerol + Glycerol-3-phosphate -> Diisoheptadecanoylphosphatidylglycerophosphate + CMP  (c0sr)
   Genes: unknown gene

141. isoheptadecanoyl-Phosphatidylglycerophosphate phosphohydrolase (rxn10265_c0sr), EC 3.1.3.27
   H2O + Diisoheptadecanoylphosphatidylglycerophosphate -> Diisoheptadecanoylphosphatidylglycerol + H+ + Phosphate  (c0sr)
   Genes: unknown gene

142. isoheptadecanoyl-cardiolipin synthase (rxn10337_c0sr)
   2 Diisoheptadecanoylphosphatidylglycerol -> Isoheptadecanoylcardiolipin (B. subtilis) + Glycerol  (c0sr)
   Genes: unknown gene

143. isoheptadecanoyl-glycerol-3-phosphate O-acyltransferase (rxn10205_c0sr), EC 2.3.1.15
   Glycerol-3-phosphate + fa11coa -> 1-isoheptadecanoyl-sn-glycerol 3-phosphate + CoA  (c0sr)
   Genes: unknown gene

144. 3-methylbutanoyl-CoA:[acyl-carrier-protein] transferase (rxn05383_c0sr), EC 2.3.1.0
   Isovaleryl-CoA + ACP <-> CoA + H+ + isovaleryl-ACP  (c0sr)
   Genes: fig|6666666.1104745.peg.1147

145. 3-methylbutanoyl-ACP:malonyl-[acyl-carrier-protein] C-acyltransferase (decarboxylating) (rxn05384_c0sr), EC 2.3.1.0
   isovaleryl-ACP + Malonyl-acyl-carrierprotein- -> 5-methyl-3-oxo-hexanoyl-ACP + CO2 + ACP  (c0sr)
   Genes: unknown gene and (fig|6666666.1104745.peg.1151)

146. fatty-acyl-ACP synthase (n-C14:0ACP), mitochondrial (rxn09436_c0sr)
   ACP + Myristoyl-ACP + H2O + CO2 + 2 NADP -> Dodecanoyl-ACP + 2 H+ + Malonyl-acyl-carrierprotein- + 2 NADPH  (c0sr)
   Genes: unknown gene

147. 7-methyl-octanoyl-ACP:malonyl-[acyl-carrier-protein] C-acyltransferase (decarboxylating) (rxn05392_c0sr), EC 2.3.1.0
   Malonyl-acyl-carrierprotein- + 7-methyl-octanoyl-ACP -> 9-methyl-3-oxo-decanoyl-ACP + CO2 + ACP  (c0sr)
   Genes: unknown gene and (fig|6666666.1104745.peg.1151)

148. 9-methyl-3-oxo-decanoyl-ACP:NADP+ oxidoreductase (rxn05393_c0sr), EC 1.1.1.0
   NADPH + 9-methyl-3-oxo-decanoyl-ACP + H+ -> 9-methyl-3-hydroxy-decanoyl-ACP + NADP  (c0sr)
   Genes: unknown gene

149. 9-methyl-3-hydroxy-decanoyl-ACP hydro-lyase (rxn05394_c0sr), EC 4.2.1.0
   9-methyl-3-hydroxy-decanoyl-ACP -> 9-methyl-trans-dec-2-enoyl-ACP + H2O  (c0sr)
   Genes: unknown gene

150. 9-methyl-trans-dec-2-enoyl-ACP:NAD+ oxidoreductase (A-specific) (rxn05441_c0sr), EC 1.3.1.0
   9-methyl-trans-dec-2-enoyl-ACP + NADH + H+ -> NAD + 9-methyl-decanoyl-ACP  (c0sr)
   Genes: unknown gene

151. 9-methyl-decanoyl-ACP:malonyl-[acyl-carrier-protein] C-acyltransferase (decarboxylating) (rxn05396_c0sr), EC 2.3.1.0
   9-methyl-decanoyl-ACP + Malonyl-acyl-carrierprotein- -> 11-methyl-3-oxo-dodecanoyl-ACP + CO2 + ACP  (c0sr)
   Genes: (fig|6666666.1104745.peg.1151) and unknown gene

152. 11-methyl-3-oxo-dodecanoyl-ACP:NADP+ oxidoreductase (rxn05397_c0sr), EC 1.1.1.0
   H+ + 11-methyl-3-oxo-dodecanoyl-ACP + NADPH -> 11-methyl-3-hydroxy-dodecanoyl-ACP + NADP  (c0sr)
   Genes: unknown gene

153. 11-methyl-3-hydroxy-dodecanoyl-ACP hydro-lyase (rxn05398_c0sr), EC 4.2.1.0
   11-methyl-3-hydroxy-dodecanoyl-ACP -> H2O + 11-methyl-trans-dodec-2-enoyl-ACP  (c0sr)
   Genes: unknown gene

154. 11-methyl-trans-dodec-2-enoyl-ACP:NAD+ oxidoreductase (A-specific) (rxn05442_c0sr), EC 1.3.1.0
   11-methyl-trans-dodec-2-enoyl-ACP + H+ + NADH -> NAD + 11-methyl-dodecanoyl-ACP  (c0sr)
   Genes: unknown gene

155. 11-methyl-dodecanoyl-ACP:malonyl-[acyl-carrier-protein] C-acyltransferase (decarboxylating) (rxn05400_c0sr), EC 2.3.1.0
   11-methyl-dodecanoyl-ACP + Malonyl-acyl-carrierprotein- -> 13-methyl-3-oxo-tetra-decanoyl-ACP + CO2 + ACP  (c0sr)
   Genes: (fig|6666666.1104745.peg.1151) and unknown gene

156. 13-methyl-3-oxo-tetra-decanoyl-ACP:NADP+ oxidoreductase (rxn05401_c0sr), EC 1.1.1.0
   13-methyl-3-oxo-tetra-decanoyl-ACP + NADPH + H+ -> 13-methyl-3-hydroxy-tetra-decanoyl-ACP + NADP  (c0sr)
   Genes: unknown gene

157. 13-methyl-3-hydroxy-tetra-decanoyl-ACP hydro-lyase (rxn05402_c0sr), EC 4.2.1.0
   13-methyl-3-hydroxy-tetra-decanoyl-ACP -> 13-methyl-trans-tetra-dec-2-enoyl-ACP + H2O  (c0sr)
   Genes: unknown gene

158. 13-methyl-trans-tetra-dec-2-enoyl-ACP:NAD+ oxidoreductase (A-specific) (rxn05443_c0sr), EC 1.3.1.0
   13-methyl-trans-tetra-dec-2-enoyl-ACP + NADH + H+ -> 13-methyl-tetra-decanoyl-ACP + NAD  (c0sr)
   Genes: unknown gene

159. 13-methyl-tetra-decanoyl-ACP:malonyl-[acyl-carrier-protein] C-acyltransferase (decarboxylating) (rxn05404_c0sr), EC 2.3.1.0
   13-methyl-tetra-decanoyl-ACP + Malonyl-acyl-carrierprotein- -> 15-methyl-3-oxo-hexa-decanoyl-ACP + CO2 + ACP  (c0sr)
   Genes: unknown gene and (fig|6666666.1104745.peg.1151)

160. 15-methyl-3-oxo-hexa-decanoyl-ACP:NADP+ oxidoreductase (rxn05405_c0sr), EC 1.1.1.0
   H+ + 15-methyl-3-oxo-hexa-decanoyl-ACP + NADPH -> 15-methyl-3-hydroxy-hexa-decanoyl-ACP + NADP  (c0sr)
   Genes: unknown gene

161. 15-methyl-3-hydroxy-hexa-decanoyl-ACP hydro-lyase (rxn05406_c0sr), EC 4.2.1.0
   15-methyl-3-hydroxy-hexa-decanoyl-ACP -> 15-methyl-trans-hexa-dec-2-enoyl-ACP + H2O  (c0sr)
   Genes: unknown gene

162. 15-methyl-trans-hexa-dec-2-enoyl-ACP:NADP+ oxidoreductase (A-specific) (rxn05407_c0sr), EC 1.3.1.0
   NADPH + 15-methyl-trans-hexa-dec-2-enoyl-ACP + H+ -> NADP + 15-methyl-hexa-decanoyl-ACP  (c0sr)
   Genes: unknown gene

163. 6-methyl-octanoyl-ACP:malonyl-[acyl-carrier-protein] C-acyltransferase (decarboxylating) (rxn05367_c0sr), EC 2.3.1.0
   6-methyl-octanoyl-ACP + Malonyl-acyl-carrierprotein- -> 8-methyl-3-oxo-decanoyl-ACP + CO2 + ACP  (c0sr)
   Genes: unknown gene and (fig|6666666.1104745.peg.1151)

164. 8-methyl-3-oxo-decanoyl-ACP:NADP+ oxidoreductase (rxn05368_c0sr), EC 1.1.1.0
   H+ + 8-methyl-3-oxo-decanoyl-ACP + NADPH -> 8-methyl-3-hydroxy-decanoyl-ACP + NADP  (c0sr)
   Genes: unknown gene

165. 8-methyl-3-hydroxy-decanoyl-ACP hydro-lyase (rxn05369_c0sr), EC 4.2.1.0
   8-methyl-3-hydroxy-decanoyl-ACP -> 8-methyl-trans-dec-2-enoyl-ACP + H2O  (c0sr)
   Genes: unknown gene

166. 8-methyl-trans-dec-2-enoyl-ACP:NAD+ oxidoreductase (A-specific) (rxn05435_c0sr), EC 1.3.1.0
   8-methyl-trans-dec-2-enoyl-ACP + H+ + NADH -> 8-methyl-decanoyl-ACP + NAD  (c0sr)
   Genes: unknown gene

167. 8-methyl-decanoyl-ACP:malonyl-[acyl-carrier-protein] C-acyltransferase (decarboxylating) (rxn05371_c0sr), EC 2.3.1.0
   8-methyl-decanoyl-ACP + Malonyl-acyl-carrierprotein- -> 10-methyl-3-oxo-dodecanoyl-ACP + CO2 + ACP  (c0sr)
   Genes: (fig|6666666.1104745.peg.1151) and unknown gene

168. 10-methyl-3-oxo-dodecanoyl-ACP:NADP+ oxidoreductase (rxn05372_c0sr), EC 1.1.1.0
   H+ + NADPH + 10-methyl-3-oxo-dodecanoyl-ACP -> 10-methyl-3-hydroxy-dodecanoyl-ACP + NADP  (c0sr)
   Genes: unknown gene

169. 10-methyl-3-hydroxy-dodecanoyl-ACP hydro-lyase (rxn05373_c0sr), EC 4.2.1.0
   10-methyl-3-hydroxy-dodecanoyl-ACP -> H2O + 10-methyl-trans-dodec-2-enoyl-ACP  (c0sr)
   Genes: unknown gene

170. 10-methyl-trans-dodec-2-enoyl-ACP:NADP+ oxidoreductase (A-specific) (rxn05374_c0sr), EC 1.3.1.0
   10-methyl-trans-dodec-2-enoyl-ACP + NADPH + H+ -> NADP + 10-methyl-dodecanoyl-ACP  (c0sr)
   Genes: unknown gene

171. 10-methyl-dodecanoyl-ACP:malonyl-[acyl-carrier-protein] C-acyltransferase (decarboxylating) (rxn05375_c0sr), EC 2.3.1.0
   10-methyl-dodecanoyl-ACP + Malonyl-acyl-carrierprotein- -> 12-methyl-3-oxo-tetra-decanoyl-ACP + CO2 + ACP  (c0sr)
   Genes: unknown gene and (fig|6666666.1104745.peg.1151)

172. 12-methyl-3-oxo-tetra-decanoyl-ACP:NADP+ oxidoreductase (rxn05376_c0sr), EC 1.1.1.0
   12-methyl-3-oxo-tetra-decanoyl-ACP + H+ + NADPH -> 12-methyl-3-hydroxy-tetra-decanoyl-ACP + NADP  (c0sr)
   Genes: unknown gene

173. 12-methyl-3-hydroxy-tetra-decanoyl-ACP hydro-lyase (rxn05377_c0sr), EC 4.2.1.0
   12-methyl-3-hydroxy-tetra-decanoyl-ACP -> 12-methyl-trans-tetra-dec-2-enoyl-ACP + H2O  (c0sr)
   Genes: unknown gene

174. 12-methyl-trans-tetra-dec-2-enoyl-ACP:NAD+ oxidoreductase (A-specific) (rxn05437_c0sr), EC 1.3.1.0
   H+ + NADH + 12-methyl-trans-tetra-dec-2-enoyl-ACP -> 12-methyl-tetra-decanoyl-ACP + NAD  (c0sr)
   Genes: unknown gene

175. 12-methyl-tetra-decanoyl-ACP:malonyl-[acyl-carrier-protein] C-acyltransferase (decarboxylating) (rxn05379_c0sr), EC 2.3.1.0
   Malonyl-acyl-carrierprotein- + 12-methyl-tetra-decanoyl-ACP -> 14-methyl-3-oxo-hexa-decanoyl-ACP + CO2 + ACP  (c0sr)
   Genes: unknown gene and (fig|6666666.1104745.peg.1151)

176. 14-methyl-3-oxo-hexa-decanoyl-ACP:NADP+ oxidoreductase (rxn05380_c0sr), EC 1.1.1.0
   H+ + 14-methyl-3-oxo-hexa-decanoyl-ACP + NADPH -> 14-methyl-3-hydroxy-hexa-decanoyl-ACP + NADP  (c0sr)
   Genes: unknown gene

177. 14-methyl-3-hydroxy-hexa-decanoyl-ACP hydro-lyase (rxn05381_c0sr), EC 4.2.1.0
   14-methyl-3-hydroxy-hexa-decanoyl-ACP -> 14-methyl-trans-hexa-dec-2-enoyl-ACP + H2O  (c0sr)
   Genes: unknown gene

178. 14-methyl-trans-hexa-dec-2-enoyl-ACP:NADP+ oxidoreductase (A-specific) (rxn05382_c0sr), EC 1.3.1.0
   H+ + 14-methyl-trans-hexa-dec-2-enoyl-ACP + NADPH -> 14-methyl-hexa-decanoyl-ACP + NADP  (c0sr)
   Genes: unknown gene

179. 4-methyl-pentanoyl-ACP:malonyl-[acyl-carrier-protein] C-acyltransferase (decarboxylating) (rxn05413_c0sr), EC 2.3.1.0
   4-methyl-pentanoyl-ACP + Malonyl-acyl-carrierprotein- -> 6-methyl-3-oxo-heptanoyl-ACP + CO2 + ACP  (c0sr)
   Genes: unknown gene and (fig|6666666.1104745.peg.1151)

180. 6-methyl-heptanoyl-ACP:malonyl-[acyl-carrier-protein] C-acyltransferase (decarboxylating) (rxn05417_c0sr), EC 2.3.1.0
   6-methyl-heptanoyl-ACP + Malonyl-acyl-carrierprotein- -> 8-methyl-3-oxo-nonanoyl-ACP + CO2 + ACP  (c0sr)
   Genes: (fig|6666666.1104745.peg.1151) and unknown gene

181. 12-methyl-tridecanoyl-ACP:malonyl-[acyl-carrier-protein] C-acyltransferase (decarboxylating) (rxn05429_c0sr), EC 2.3.1.0
   12-methyl-tridecanoyl-ACP + Malonyl-acyl-carrierprotein- -> 14-methyl-3-oxo-pentadecanoyl-ACP + CO2 + ACP  (c0sr)
   Genes: unknown gene and (fig|6666666.1104745.peg.1151)

182. 5-methyl-hexanoyl-ACP:malonyl-[acyl-carrier-protein] C-acyltransferase (decarboxylating) (rxn05388_c0sr), EC 2.3.1.0
   5-methyl-hexanoyl-ACP + Malonyl-acyl-carrierprotein- -> 7-methyl-3-oxo-octanoyl-ACP + CO2 + ACP  (c0sr)
   Genes: unknown gene and (fig|6666666.1104745.peg.1151)

183. 7-methyl-3-oxo-octanoyl-ACP:NADP+ oxidoreductase (rxn05389_c0sr), EC 1.1.1.0
   NADPH + H+ + 7-methyl-3-oxo-octanoyl-ACP -> NADP + 7-methyl-3-hydroxy-octanoyl-ACP  (c0sr)
   Genes: unknown gene

184. 7-methyl-3-hydroxy-octanoyl-ACP hydro-lyase (rxn05390_c0sr), EC 4.2.1.0
   7-methyl-3-hydroxy-octanoyl-ACP -> 7-methyl-trans-oct-2-enoyl-ACP + H2O  (c0sr)
   Genes: unknown gene

185. 7-methyl-trans-oct-2-enoyl-ACP:NADP+ oxidoreductase (A-specific) (rxn05391_c0sr), EC 1.3.1.0
   7-methyl-trans-oct-2-enoyl-ACP + NADPH + H+ -> NADP + 7-methyl-octanoyl-ACP  (c0sr)
   Genes: unknown gene

186. 4-methyl-hexanoyl-ACP:malonyl-[acyl-carrier-protein] C-acyltransferase (decarboxylating) (rxn05363_c0sr), EC 2.3.1.0
   4-methyl-hexanoyl-ACP + Malonyl-acyl-carrierprotein- -> 6-methyl-3-oxo-octanoyl-ACP + CO2 + ACP  (c0sr)
   Genes: unknown gene and (fig|6666666.1104745.peg.1151)

187. 6-methyl-3-oxo-octanoyl-ACP:NADP+ oxidoreductase (rxn05364_c0sr), EC 1.1.1.0
   H+ + 6-methyl-3-oxo-octanoyl-ACP + NADPH -> 6-methyl-3-hydroxy-octanoyl-ACP + NADP  (c0sr)
   Genes: unknown gene

188. 6-methyl-3-hydroxy-octanoyl-ACP hydro-lyase (rxn05365_c0sr), EC 4.2.1.0
   6-methyl-3-hydroxy-octanoyl-ACP -> 6-methyl-trans-oct-2-enoyl-ACP + H2O  (c0sr)
   Genes: unknown gene

189. 6-methyl-trans-oct-2-enoyl-ACP:NAD+ oxidoreductase (A-specific) (rxn05434_c0sr), EC 1.3.1.0
   6-methyl-trans-oct-2-enoyl-ACP + NADH + H+ -> NAD + 6-methyl-octanoyl-ACP  (c0sr)
   Genes: unknown gene

190. 3-Oxooctodecanoyl-ACP:malonyl-[acyl-carrier-protein] C-acyltransferase (decarboxylating) (rxn05460_c0sr), EC 2.3.1.0
   hexadecanoyl-acp + Malonyl-acyl-carrierprotein- -> 3-Oxooctodecanoyl-ACP + CO2 + ACP  (c0sr)
   Genes: unknown gene and (fig|6666666.1104745.peg.1151)

191. 8-methyl-nonanoyl-ACP:malonyl-[acyl-carrier-protein] C-acyltransferase (decarboxylating) (rxn05421_c0sr), EC 2.3.1.0
   8-methyl-nonanoyl-ACP + Malonyl-acyl-carrierprotein- -> 10-methyl-3-oxo-undecanoyl-ACP + CO2 + ACP  (c0sr)
   Genes: (fig|6666666.1104745.peg.1151) and unknown gene

192. 10-methyl-undecanoyl-ACP:malonyl-[acyl-carrier-protein] C-acyltransferase (decarboxylating) (rxn05425_c0sr), EC 2.3.1.0
   10-methyl-undecanoyl-ACP + Malonyl-acyl-carrierprotein- -> 12-methyl-3-oxo-tridecanoyl-ACP + CO2 + ACP  (c0sr)
   Genes: (fig|6666666.1104745.peg.1151) and unknown gene

193. 5-methyl-3-oxo-hexanoyl-ACP:NADP+ oxidoreductase (rxn05385_c0sr), EC 1.1.1.0
   H+ + NADPH + 5-methyl-3-oxo-hexanoyl-ACP -> 5-methyl-3-hydroxy-hexanoyl-ACP + NADP  (c0sr)
   Genes: unknown gene

194. 5-methyl-3-hydroxy-hexanoyl-ACP hydro-lyase (rxn05386_c0sr), EC 4.2.1.0
   5-methyl-3-hydroxy-hexanoyl-ACP -> 5-methyl-trans-hex-2-enoyl-ACP + H2O  (c0sr)
   Genes: unknown gene

195. 5-methyl-trans-hex-2-enoyl-ACP:NADP+ oxidoreductase (A-specific) (rxn05387_c0sr), EC 1.3.1.0
   5-methyl-trans-hex-2-enoyl-ACP + NADPH + H+ -> 5-methyl-hexanoyl-ACP + NADP  (c0sr)
   Genes: unknown gene

196. 4-methyl-3-oxo-hexanoyl-ACP:NADP+ oxidoreductase (rxn05360_c0sr), EC 1.1.1.0
   H+ + 4-methyl-3-oxo-hexanoyl-ACP + NADPH -> NADP + 4-methyl-3-hydroxy-hexanoyl-ACP  (c0sr)
   Genes: unknown gene

197. 4-methyl-3-hydroxy-hexanoyl-ACP hydro-lyase (rxn05361_c0sr), EC 4.2.1.0
   4-methyl-3-hydroxy-hexanoyl-ACP -> 4-methyl-trans-hex-2-enoyl-ACP + H2O  (c0sr)
   Genes: unknown gene

198. 4-methyl-trans-hex-2-enoyl-ACP:NADP+ oxidoreductase (A-specific) (rxn05362_c0sr), EC 1.3.1.0
   4-methyl-trans-hex-2-enoyl-ACP + H+ + NADPH -> 4-methyl-hexanoyl-ACP + NADP  (c0sr)
   Genes: unknown gene

199. isohexadecanoyl-lipoteichoic acid synthesis (n=24), linked, unsubstituted (rxn10297_c0sr), EC 2.7.8.12
   24 CDPglycerol + Diglucosyl-1,2 diisohexadecanoylglycerol <-> Isohexadecanoyllipoteichoic acid (n=24), linked, unsubstituted + 24 CMP + 24 H+  (c0sr)
   Genes: fig|6666666.1104745.peg.167

200. DNA replication (rxn13783_c0sr)
   -> DNA replication  (c0sr)
   Genes: (fig|6666666.1104745.peg.421) and (fig|6666666.1104745.peg.1942) and (fig|6666666.1104745.peg.1949) and unknown gene and (fig|6666666.1104745.peg.1947) and (fig|6666666.1104745.peg.2370) and unknown gene and (fig|6666666.1104745.peg.1936) and (fig|6666666.1104745.peg.2456) and (fig|6666666.1104745.peg.208) and (fig|6666666.1104745.peg.2032) and unknown gene and (fig|6666666.1104745.peg.326 or fig|6666666.1104745.peg.2457 or fig|6666666.1104745.peg.2494) and (fig|6666666.1104745.peg.978) and (fig|6666666.1104745.peg.2935) and unknown gene and (fig|6666666.1104745.peg.420) and (fig|6666666.1104745.peg.1263) and unknown genes and (fig|6666666.1104745.peg.2423) and (fig|6666666.1104745.peg.836 or fig|6666666.1104745.peg.1097) and (fig|6666666.1104745.peg.1186)

201. Sulfate adenyltransferase (rxn09240_c0sr)
   GTP + Sulfate + H2O + ATP <-> GDP + APS + Phosphate + PPi + H+  (c0sr)
   Genes: (fig|6666666.1104745.peg.1298) and (fig|6666666.1104745.peg.1297)

202. succinate dehyrdogenase (rxn10126_c0sr)
   FADH2 + Ubiquinone-8 -> FAD + H+ + Ubiquinol-8  (c0sr)
   Genes: ((fig|6666666.1104745.peg.1199 or fig|6666666.1104745.peg.1577) and (fig|6666666.1104745.peg.1200 or fig|6666666.1104745.peg.1576)) or fig|6666666.1104745.peg.1578

203. isohexadecanoyl-phosphatidate cytidylyltransferase (rxn10225_c0sr), EC 2.7.7.41
   1,2-diisohexadecanoyl-sn-glycerol 3-phosphate + CTP <-> PPi + H+ + CDP-1,2-diisohexadecanoylglycerol  (c0sr)
   Genes: fig|6666666.1104745.peg.1135

204. isohexadecanoyl-CDPdiacylglycerol-serine O-phosphatidyltransferase (rxn10231_c0sr), EC 2.7.8.8
   CDP-1,2-diisohexadecanoylglycerol + L-Serine -> Diisohexadecanoylphosphatidylserine + CMP + 2 H+  (c0sr)
   Genes: fig|6666666.1104745.peg.2291